allOutput (diCenzo-GC/S_meliloti_pSymA_swapping): Propanoate metabolism
Organism: an organism or community that the file does not name
6 reactions and 8 genes.
The model file names no subsystems; reactions are grouped by the subsystem or pathway that their identifiers have in BiGG, VMH, KEGG or MetaCyc, so a group may be only a fragment of its pathway.

- CoA + Propionyladenylate => AMP + Propionyl-CoA in the cytosol. Propinol adenylate:CoA ligase (AMP-forming) (EC 6.2.1.1, 6.2.1.17), encoded by Annotated_BL225C.CDS.10228 or Annotated_BL225C.CDS.10230 or Annotated_BL225C.CDS.9594.
- CoA + ATP + Propionate <=> Phosphate + ADP + Propionyl-CoA in the cytosol. Propanoate:CoA ligase (ADP-forming) (EC 6.2.1.13), encoded by Annotated_BL225C.CDS.10228 or Annotated_BL225C.CDS.10230 or Annotated_BL225C.CDS.9594.
- H+ + Phosphate + Propionyl-CoA <=> CoA + Propionyl phosphate in the cytosol. acetyl-CoA:phosphate acetyltransferase (EC 2.3.1.-, 2.3.1.222, 2.3.1.8), encoded by Annotated_BL225C.CDS.12426 or (Annotated_BL225C.CDS.11280).
- H+ + ATP + Propionate <=> ADP + Propionyl phosphate in the cytosol. ATP:acetate phosphotransferase (EC 2.7.2.1, 2.7.2.15), encoded by Annotated_BL225C.CDS.12540 or (Annotated_BL225C.CDS.11281).
- Glycerone-phosphate => H+ + Phosphate + 2-Oxopropanal in the cytosol. Glycerone-phosphate phospho-lyase (EC 4.2.3.3), encoded by Annotated_BL225C.CDS.10402.
- PPi + Propionyladenylate => H+ + ATP + Propionate in the cytosol. Propanoate:CoA ligase (AMP-forming) (EC 6.2.1.1, 6.2.1.17), encoded by Annotated_BL225C.CDS.10228 or Annotated_BL225C.CDS.10230 or Annotated_BL225C.CDS.9594.